Path2Models BMID000000140841: Pentose and glucuronate interconversions
Organism: Macrococcus caseolyticus (strain JCSC5402)
3 reactions and 6 genes.
The model assigns no subsystems; reactions are grouped by the KEGG pathway of their KEGG reaction, so a group may be only a fragment of its pathway. Arrows are two-way because the pipeline did not curate directions.

1. D-Ribulose-5-phosphate 3-epimerase (MNXR4653_i), EC 5.1.3.1
   D-xylulose 5-phosphate(2-) <-> D-ribulose 5-phosphate(2-)  (intracellular)
   Genes: MCCL_0806 or MetaCyc_GI03_818_MONOMER

2. UTP:alpha-D-glucose-1-phosphate uridylyltransferase (MNXR37123_i), EC 2.7.7.9
   H(+) + diphosphate(3-) + UDP-D-glucose(2-) <-> H(+) + UTP (3-) + alpha-D-glucose 1-phosphate(2-)  (intracellular)
   Genes: MCCL_0649 or MetaCyc_GI03_662_MONOMER

3. 2,5-dioxopentanoate:NADP+ 5-oxidoreductase (MNXR5727_i), EC 1.2.1.-, 1.2.1.26, 1.2.1.3
   H2O + NADP(+) + 2,5-dioxopentanoate <-> 2 H(+) + 2-oxoglutarate + NADPH  (intracellular)
   Genes: MCCL_0390 or MCCL_1656